Lactobacillus delbrueckii subsp. jakobsenii ZN7a-9 = DSM 26046 (Tjmoutinho/Lactobacillus): Amino sugar and nucleotide sugar metabolism
Organism: Lactobacillus delbrueckii subsp. jakobsenii
12 reactions and 11 genes.
The model file names no subsystems; reactions are grouped by the subsystem or pathway that their identifiers have in BiGG, VMH, KEGG or MetaCyc, so a group may be only a fragment of its pathway.

- CDPparatose <-> CDPtyvelose in the cytosol. CDP-3,6-dideoxy-D-glucose 2-epimerase (EC 5.1.3.10), encoded by 1217420_._6_._peg_._846.
- H2O + N-Acetyl-D-glucosamine 6-phosphate <-> Acetate + D-Glucosamine phosphate in the cytosol. N-Acetyl-D-glucosamine-6-phosphate amidohydrolase (EC 3.5.1.25), encoded by 1217420_._6_._peg_._552.
- H2O + D-Glucosamine phosphate -> NH3 + D-fructose-6-phosphate in the cytosol. D-glucosamine-6-phosphate aminohydrolase (ketol isomerizing) (EC 3.5.99.6), encoded by 1217420_._6_._peg_._345.
- D-Glucosamine1-phosphate <-> D-Glucosamine phosphate in the cytosol. D-Glucosamine 1-phosphate 1,6-phosphomutase (EC 5.4.2.10), encoded by 1217420_._6_._peg_._935.
- NADP + UDP-MurNAc <-> NADPH + H+ + UDP-N-acetylglucosamine enolpyruvate in the cytosol. UDP-N-acetylmuramate:NADP+ oxidoreductase (EC 1.1.1.158, 1.3.1.98), encoded by 1217420_._6_._peg_._928.
- UDP-N-acetylglucosamine + Phosphoenolpyruvate <-> Phosphate + UDP-N-acetylglucosamine enolpyruvate in the cytosol. Phosphoenolpyruvate:UDP-N-acetyl-D-glucosamine 1-carboxyvinyl-transferase (EC 2.5.1.7), encoded by 1217420_._6_._peg_._674.
- Acetyl-CoA + D-Glucosamine1-phosphate -> CoA + H+ + N-Acetyl-D-glucosamine1-phosphate in the cytosol. Acetyl-CoA:D-glucosamine-1-phosphate N-acetyltransferase (EC 2.3.1.157), encoded by 1217420_._6_._peg_._667 and 1217420_._6_._peg_._667.
- UTP + N-Acetyl-D-glucosamine1-phosphate <-> PPi + UDP-N-acetylglucosamine in the cytosol. UTP:N-acetyl-alpha-D-glucosamine-1-phosphate uridylyltransferase (EC 2.7.7.23), encoded by 1217420_._6_._peg_._667 and 1217420_._6_._peg_._667.
- H2O + UDP-N-acetylglucosamine -> UDP + N-Acetyl-D-mannosamine in the cytosol. UDP-N-acetyl-D-glucosamine 2-epimerase (EC 3.2.1.183, 5.1.3.14), encoded by 1217420_._6_._peg_._846.
- UDP-N-acetylglucosamine <-> UDP-N-acetyl-D-galactosamine in the cytosol. UDP-N-acetyl-D-glucosamine 4-epimerase (EC 5.1.3.2, 5.1.3.7), encoded by 1217420_._6_._peg_._1881 or 1217420_._6_._peg_._31.
- UDP-N-acetylglucosamine <-> UDP-N-acetyl-D-mannosamine in the cytosol. UDP-N-acetyl-D-glucosamine 2-epimerase (EC 5.1.3.14), encoded by 1217420_._6_._peg_._846.
- ATP + D-Galacturonate <-> ADP + H+ + D-Galacturonate 1-phosphate in the cytosol. ATP:D-galacturonate 1-phosphotransferase (EC 2.7.1.44), encoded by 1217420_._6_._peg_._814 or 1217420_._6_._peg_._815.